# Arginine and proline metabolism - Candidatus Endomicrobiellum trichonymphae Rs-D17
KEGG pathway eti00330
Organism: Candidatus Endomicrobiellum trichonymphae Rs-D17 (Prokaryotes > Bacteria > Elusimicrobiota > Endomicrobiellum)
Genes are placed on KEGG's reference pathway by orthology. The organism may not use every step.
Only part of this genome's gene assignments is listed here.
Class: Metabolism > Amino acid metabolism

Reactions
  L-Arginine => Agmatine. L-Arginine <=> Agmatine + CO2 (R00566, EC 4.1.1.19). Catalysed by arginine decarboxylase: speA (RSTT_481).
  Carboxyspermidine => Spermidine. Carboxyspermidine <=> Spermidine + CO2 (R09081, EC 4.1.1.96). Catalysed by carboxynorspermidine decarboxylase: nspC (RSTT_409).
  L-erythro-4-Hydroxyglutamate => (4R)-4-Hydroxy-2-oxoglutarate. L-erythro-4-Hydroxyglutamate + 2-Oxoglutarate <=> (4R)-4-Hydroxy-2-oxoglutarate + L-Glutamate (R05052, EC 2.6.1.1). Catalysed by aspartate aminotransferase: aat (RSTT_503).
  Carboxynorspermidine => Norspermidine. Carboxynorspermidine <=> Norspermidine + CO2 (R09082, EC 4.1.1.96). Catalysed by carboxynorspermidine decarboxylase: nspC.
